Cardiolipin Biosynthesis CL(8:0/i-12:0/13:0/25:0) (SMP0373707, PW379612)

Organism: Homo sapiens
Category: Metabolite Pathway / Metabolic

Description:
Cardiolipin (CL) is an important component of the inner mitochondrial membrane where it constitutes about 20% of the total lipid composition. It is essential for the optimal function of numerous enzymes that are involved in mitochondrial energy metabolism (Wikipedia). Cardiolipin biosynthesis occurs mainly in the mitochondria, but there also exists an alternative synthesis route for CDP-diacylglycerol that takes place in the endoplasmic reticulum. This second route may supplement this pathway. All membrane-localized enzymes are coloured dark green in the image. First, dihydroxyacetone phosphate (or glycerone phosphate) from glycolysis is used by the cytosolic enzyme glycerol-3-phosphate dehydrogenase [NAD(+)] to synthesize sn-glycerol 3-phosphate. Second, the mitochondrial outer membrane enzyme glycerol-3-phosphate acyltransferase esterifies an acyl-group to the sn-1 position of sn-glycerol 3-phosphate to form 1-acyl-sn-glycerol 3-phosphate (lysophosphatidic acid or LPA). Third, the enzyme 1-acyl-sn-glycerol-3-phosphate acyltransferase converts LPA into phosphatidic acid (PA or 1,2-diacyl-sn-glycerol 3-phosphate) by esterifying an acyl-group to the sn-2 position of the glycerol backbone. PA is then transferred to the inner mitochondrial membrane to continue cardiolipin synthesis. Fourth, magnesium-dependent phosphatidate cytidylyltransferase catalyzes the conversion of PA into CDP-diacylglycerol. Fifth, CDP-diacylglycerol--glycerol-3-phosphate 3-phosphatidyltransferase synthesizes phosphatidylglycerophosphate (PGP). Sixth, phosphatidylglycerophosphatase and protein-tyrosine phosphatase dephosphorylates PGP to form phosphatidylglycerol (PG). Last, cardiolipin synthase catalyzes the synthesis of cardiolipin by transferring a phosphatidyl group from a second CDP-diacylglycerol to PG. It requires a divalent metal cation cofactor.

Reactions among these elements:
1. Dihydroxyacetone phosphate + NADH => Glycerol 3-phosphate + NAD; catalyst: Glycerol-3-phosphate dehydrogenase [NAD(+)], cytoplasmic (GPD1)
2. Octanoyl-CoA + Glycerol 3-phosphate => Coenzyme A + LysoPA(8:0/0:0); catalyst: Glycerol-3-phosphate acyltransferase (GPAM)
3. LysoPA(8:0/0:0) + Isododecanoyl-CoA => Coenzyme A + PA(8:0/i-12:0); catalyst: 1-Acyl-sn-glycerol-3-phosphate acyltransferase epsilon

Proteins:
Glycerol-3-phosphate dehydrogenase [NAD(+)], cytoplasmic (GPD1, P21695); 1-Acyl-sn-glycerol-3-phosphate acyltransferase epsilon (AGPAT5, Q9NUQ2); Phosphatidate cytidylyltransferase 2 (CDS2, O95674); CDP-diacylglycerol--glycerol-3-phosphate 3-phosphatidyltransferase, mitochondrial (PGS1, Q32NB8); Phosphatidylglycerophosphatase and protein-tyrosine phosphatase 1 (PTPMT1, Q8WUK0); Cardiolipin synthase (CRLS1, Q9UJA2); Glycerol-3-phosphate acyltransferase

Genes in the diagram:
GPAM

Metabolites:
Coenzyme A; Cytidine monophosphate; Cytidine triphosphate; Dihydroxyacetone phosphate; Glycerol 3-phosphate; Hydrogen Ion; Isododecanoyl-CoA; LysoPA(8:0/0:0); NAD; NADH; Octanoyl-CoA; PA(8:0/i-12:0); PG(16:0/16:0); Phosphate; Pyrophosphate; Water

References:
PMID 16678169, PMID 21173190, PMID 22409430, PMID 16460752, PMID 24549054, PMID 7772607, PMID 14702039, PMID 17974005